One subsystem of 44749.0 (lanl/friendlyNets), a genome-scale metabolic model of Sporobacter termitidis: 3 reactions.
The model file names no subsystems; reactions are grouped by the subsystem or pathway that their identifiers have in BiGG, VMH, KEGG or MetaCyc, so a group may be only a fragment of its pathway.

1. RXN-9277, EC 1.14.13.-
   NADPH + O2 + H+ + 3-Octaprenyl-4-hydroxybenzoate → 3,4-dihydroxy-5-all-trans-octaprenylbenzoate + H2O + NADP  (cytosol)

2. 3-octaprenyl-4,5-dihydroxybenzoate methyltransferase, EC 2.1.1.114
   S-Adenosyl-L-methionine + 3,4-dihydroxy-5-all-trans-octaprenylbenzoate → S-Adenosyl-homocysteine + H+ + 3-(3,7,11,15,19,23-octamethyltetracosa-2,6,10,14,18,22-hexaenyl) -4-hydroxy-5-methoxy-benzoic acid  (cytosol)

3. RXN-9283, EC 4.1.1.-
   3-(3,7,11,15,19,23-octamethyltetracosa-2,6,10,14,18,22-hexaenyl) -4-hydroxy-5-methoxy-benzoic acid + H+ → CO2 + 2-Octaprenyl-6-methoxyphenol  (cytosol)

Subsystem: ubiquinol-8 biosynthesis (eukaryotic)